One subsystem of Path2Models BMID000000142534, a genome-scale metabolic model of Enterobacter cloacae subsp. dissolvens SDM: 19 reactions and 16 genes.
The model assigns no subsystems; reactions are grouped by the KEGG pathway of their KEGG reaction, so a group may be only a fragment of its pathway. Arrows are two-way because the pipeline did not curate directions.

reaction | equation | compartment | EC | gene rule | PMID
Succinate-semialdehyde:NADP+ oxidoreductase | 2 H(+) + succinate(2-) + NADPH <=> 4-oxobutanoate + H2O + NADP(+) | intracellular | 1.2.1.16, 1.2.1.79 | A3UG_02955 or A3UG_20490 | -
5-carboxymethyl-2-hydroxymuconic-semialdehyde:NADP+ oxidoreductase | H(+) + H(+) + (3E)-5-oxopent-3-ene-1,2,5-tricarboxylate + NADPH <=> 5-Carboxymethyl-2-hydroxymuconic semialdehyde + H2O + NADP(+) | intracellular | 1.1.1.312, 1.2.1.45 | A3UG_03035 | -
3,4-Dihydroxyphenylacetate:oxygen 2,3-oxidoreductase (decyclizing) | H(+) + 5-Carboxymethyl-2-hydroxymuconic semialdehyde <=> dioxygen + (3,4-dihydroxyphenyl)acetate | intracellular | 1.13.11.15 | A3UG_03030 | -
4-hydroxyphenylacetate,NADH:oxygen oxidoreductase (3-hydroxylating) | H2O + (3,4-dihydroxyphenyl)acetate + NAD(+) <=> H(+) + NADH(2-) + dioxygen + 4-hydroxyphenylacetate | intracellular | 1.14.14.9 | A3UG_02995 or A3UG_03000 | -
Succinate-semialdehyde:NAD+ oxidoreductase | 2 H(+) + NADH(2-) + succinate(2-) <=> 4-oxobutanoate + H2O + NAD(+) | intracellular | 1.2.1.16, 1.2.1.24 | A3UG_02955 or A3UG_20490 | -
3,4-dihydroxyphenylethyleneglycol:NAD+ oxidoreductase | 3,4-dihydroxyphenylethyleneglycol + NAD(+) <=> H(+) + NADH(2-) + 3,4-dihydroxymandelaldehyde | intracellular | 1.1.1.1 | A3UG_10880 or A3UG_11700 or A3UG_13005 | -
3-Hydroxyphenylacetate,NADH:oxygen oxidoreductase (3-hydroxylating) | H2O + (3,4-dihydroxyphenyl)acetate + NAD(+) <=> H(+) + NADH(2-) + 3-hydroxyphenylacetate + dioxygen | intracellular | 1.14.14.9 | A3UG_02995 or A3UG_03000 | -
5-carboxymethyl-2-hydroxymuconic-semialdehyde:NAD+ oxidoreductase | 2 H(+) + NADH(2-) + (3E)-5-oxopent-3-ene-1,2,5-tricarboxylate <=> 5-Carboxymethyl-2-hydroxymuconic semialdehyde + H2O + NAD(+) | intracellular | 1.1.1.312, 1.2.1.45, 1.2.1.60 | A3UG_03035 | -
Tyramine:oxygen oxidoreductase(deaminating)(flavin-containing) | H2O + dioxygen + tyramine <=> NH4(+) + hydrogen peroxide + (4-hydroxyphenyl)acetaldehyde | intracellular | 1.4.3.21, 1.4.3.22, 1.4.3.4, 1.4.3.6, 1.4.9.2 | A3UG_10315 | -
4-(2-Aminoethyl)-1,2-benzenediol:oxygen oxidoreductase(deaminating)(flavin-containing) | H2O + dopamine + dioxygen <=> 3,4-dihydroxyphenylacetaldehyde + NH4(+) + hydrogen peroxide | intracellular | 1.4.3.21, 1.4.3.4, 1.4.3.6, 1.4.9.2 | A3UG_10315 | -
L-Tyrosine:oxygen oxidoreductase (deaminating) | H(+) + H2O + dioxygen + L-tyrosine zwitterion <=> H(+) + NH4(+) + 3-(4-hydroxyphenyl)pyruvate + hydrogen peroxide | intracellular | 1.4.3.2 | A3UG_01535 or A3UG_15035 | -
L-tyrosine:2-oxoglutarate aminotransferase | 2-oxoglutarate + L-tyrosine zwitterion <=> 3-(4-hydroxyphenyl)pyruvate + L-glutamate | intracellular | 2.6.1.1, 2.6.1.5, 2.6.1.57, 2.6.1.9 | A3UG_15035 or A3UG_01535 | -
L-tyrosine:pyruvate aminotransferase | pyruvate + L-tyrosine zwitterion <=> 3-(4-hydroxyphenyl)pyruvate + L-alanine zwitterion | intracellular | 2.6.1.58 | A3UG_01535 or A3UG_15035 | -
4-hydroxy-2-oxo-heptandioate succinate semialdehyde-lyase (pyruvate-forming) | 4-oxobutanoate + pyruvate <=> 4-hydroxy-2-ketopimelate | intracellular | 4.1.2.-, 4.1.2.n4 | A3UG_03015 | -
R04895 | 2-oxohept-3-enedioate + H2O <=> 4-hydroxy-2-ketopimelate | intracellular | 4.2.1.- | A3UG_03020 | -
R04131 | H2O + 2-Oxohept-3-enedioate <=> 4-hydroxy-2-ketopimelate | intracellular | 4.2.1.- | A3UG_03020 | -
5-Carboxymethyl-2-hydroxymuconate delta2,delta4-2-oxo,delta3-isomerase | (3E)-5-oxopent-3-ene-1,2,5-tricarboxylate <=> 5-Carboxy-2-oxohept-3-enedioate | intracellular | 5.3.3.10 | A3UG_03025 | -
5-oxopent-3-ene-1,2,5-tricarboxylate carboxy-lyase | H(+) + 5-Carboxy-2-oxohept-3-enedioate <=> CO(2) + 2-oxohept-3-enedioate | intracellular | 4.1.1.68 | A3UG_03040 | -
R04134 | 2-oxohept-3-enedioate <=> 2-Oxohept-3-enedioate | intracellular | 5.3.3.- | A3UG_03040 | -

Genes: A3UG_02955, A3UG_20490, A3UG_10880, A3UG_11700, A3UG_13005, A3UG_03030, A3UG_02995, A3UG_03000, A3UG_03025, A3UG_03040, A3UG_03020, A3UG_03015, A3UG_03035, A3UG_10315, A3UG_15035, A3UG_01535

Subsystem: Tyrosine metabolism